Pathway: Cysteine and methionine metabolism - Bifidobacterium breve 12L
KEGG pathway bbre00270
Organism: Bifidobacterium breve 12L (Prokaryotes > Bacteria > Actinomycetota > Bifidobacterium)
Projected from a reference pathway through KEGG orthologs, so not all of it need apply to this organism.
Class: Metabolism > Amino acid metabolism

[Methionine biosynthesis, aspartate => homoserine => methionine (module M00017, complete in this genome)]
1) L-Aspartate => 4-Phospho-L-aspartate. ATP + L-Aspartate <=> ADP + 4-Phospho-L-aspartate (R00480, EC 2.7.2.4). Catalysed by aspartate kinase: B12L_0139.
2) 4-Phospho-L-aspartate => L-Aspartate 4-semialdehyde. L-Aspartate 4-semialdehyde + Orthophosphate + NADP+ <=> 4-Phospho-L-aspartate + NADPH + H+ (R02291, EC 1.2.1.11). Catalysed by aspartate-semialdehyde dehydrogenase: asd (B12L_0141).
3) L-Aspartate 4-semialdehyde <=> L-Homoserine. L-Homoserine + NAD+ <=> L-Aspartate 4-semialdehyde + NADH + H+ (R01773, EC 1.1.1.3). Catalysed by homoserine dehydrogenase: B12L_1682. Alternatively: L-Homoserine + NADP+ <=> L-Aspartate 4-semialdehyde + NADPH + H+ (R01775, EC 1.1.1.3). Catalysed by homoserine dehydrogenase: B12L_1682.
4) L-Homoserine <=> O-Succinyl-L-homoserine. Succinyl-CoA + L-Homoserine <=> CoA + O-Succinyl-L-homoserine (R01777, EC 2.3.1.46). Catalysed by homoserine O-succinyltransferase/O-acetyltransferase: metA (B12L_0255).
5) O-Succinyl-L-homoserine => L-Cystathionine. O-Succinyl-L-homoserine + L-Cysteine <=> L-Cystathionine + Succinate (R03260, EC 2.5.1.48). Catalysed by cystathionine gamma-synthase: B12L_0457.
6) From the product of step 3: L-Homoserine => O-Phospho-L-homoserine. ATP + L-Homoserine <=> ADP + O-Phospho-L-homoserine (R01771, EC 2.7.1.39). Catalysed by homoserine kinase: B12L_1681.
7) O-Phospho-L-homoserine => L-Cystathionine. Reaction R13363. No gene is listed for this step.
8) L-Cystathionine => L-Homocysteine. L-Cystathionine + H2O <=> L-Homocysteine + Ammonia + Pyruvate (R01286, EC 4.4.1.13). Catalysed by cysteine-S-conjugate beta-lyase: B12L_0556; cysteine-S-conjugate beta-lyase: B12L_0736.
9) L-Homocysteine => L-Methionine. 5-Methyltetrahydropteroyltri-L-glutamate + L-Homocysteine <=> Tetrahydropteroyltri-L-glutamate + L-Methionine (R04405, EC 2.1.1.14). Catalysed by 5-methyltetrahydropteroyltriglutamate--homocysteine methyltransferase: metE (B12L_0888).

[Cysteine biosynthesis, methionine => cysteine (module M00609, partly present)]
1) L-Methionine => S-Adenosyl-L-methionine. Orthophosphate + Diphosphate + S-Adenosyl-L-methionine <=> ATP + L-Methionine + H2O (R00177, EC 2.5.1.6). Catalysed by S-adenosylmethionine synthetase: metK (B12L_1340).
2) S-Adenosyl-L-methionine => S-Adenosyl-L-homocysteine. Reaction R10404. No gene is listed for this step.
3) S-Adenosyl-L-homocysteine => S-Ribosyl-L-homocysteine. S-Adenosyl-L-homocysteine + H2O <=> S-Ribosyl-L-homocysteine + Adenine (R00194, EC 3.2.2.9). Catalysed by adenosylhomocysteine nucleosidase: mtnN (B12L_1625).
4) S-Ribosyl-L-homocysteine => L-Homocysteine. S-Ribosyl-L-homocysteine <=> (S)-4,5-Dihydroxypentane-2,3-dione + L-Homocysteine (R01291, EC 4.4.1.21). Catalysed by S-ribosylhomocysteine lyase: B12L_0459.
5) L-Homocysteine => L-Cystathionine. Reaction R10305. No gene is listed for this step.
6) L-Cystathionine <=> L-Cysteine. Reaction R01001. No gene is listed for this step.

[Further reactions]
5'-Methylthioadenosine => 5-Methylthio-D-ribose. 5'-Methylthioadenosine + H2O <=> Adenine + 5-Methylthio-D-ribose (R01401, EC 3.2.2.9). Catalysed by adenosylhomocysteine nucleosidase: mtnN.
5'-Methylthioadenosine => S-Methyl-5-thio-D-ribose 1-phosphate. 5'-Methylthioadenosine + Orthophosphate <=> Adenine + S-Methyl-5-thio-D-ribose 1-phosphate (R01402, EC 2.4.2.28). Catalysed by purine-nucleoside/S-methyl-5'-thioadenosine phosphorylase / adenosine deaminase: B12L_1632.
L-Serine + L-Homocysteine => L-Cystathionine. L-Serine + L-Homocysteine <=> L-Cystathionine + H2O (R01290, EC 4.2.1.22). Catalysed by cystathionine beta-synthase: B12L_0456.
Methanethiol => L-Methionine. O-Acetyl-L-homoserine + Methanethiol <=> L-Methionine + Acetate (R00651, EC 2.5.1.49). Catalysed by O-acetylhomoserine (thiol)-lyase: B12L_0747.
L-Homoserine => O-Acetyl-L-homoserine. Acetyl-CoA + L-Homoserine <=> CoA + O-Acetyl-L-homoserine (R01776, EC 2.3.1.31). Catalysed by homoserine O-succinyltransferase/O-acetyltransferase: metA.
O-Acetyl-L-homoserine => L-Homocysteine. O-Acetyl-L-homoserine + Hydrogen sulfide <=> L-Homocysteine + Acetate (R01287, EC 2.5.1.49). Catalysed by O-acetylhomoserine (thiol)-lyase: B12L_0747.
O-Acetyl-L-homoserine => L-Homocysteine. O-Acetyl-L-homoserine + Thiosulfate + Thioredoxin + H+ <=> L-Homocysteine + Sulfite + Thioredoxin disulfide + Acetate (R02026). Catalysed by cystathionine gamma-synthase: B12L_0457; O-acetylhomoserine (thiol)-lyase: B12L_0747.
O-Acetyl-L-homoserine => L-Cystathionine. O-Acetyl-L-homoserine + L-Cysteine <=> L-Cystathionine + Acetate (R03217, EC 2.5.1.48). Catalysed by cystathionine gamma-synthase: B12L_0457.
O-Succinyl-L-homoserine => 2-Oxobutanoate. O-Succinyl-L-homoserine + H2O <=> 2-Oxobutanoate + Succinate + Ammonia (R00999, EC 2.5.1.48). Catalysed by cystathionine gamma-synthase: B12L_0457.
2-Oxobutanoate <=> (S)-2-Aminobutanoate. (S)-2-Aminobutanoate + 2-Oxoglutarate <=> 2-Oxobutanoate + L-Glutamate (R10991, EC 2.6.1.42). Catalysed by branched-chain amino acid aminotransferase: B12L_0858.
(S)-2-Aminobutanoate => gamma-L-Glutamyl-L-2-aminobutyrate. ATP + L-Glutamate + (S)-2-Aminobutanoate <=> ADP + Orthophosphate + gamma-L-Glutamyl-L-2-aminobutyrate (R10993, EC 6.3.2.2). Catalysed by glutamate---cysteine ligase: B12L_1369.
O-Succinyl-L-homoserine => L-Homocysteine. O-Succinyl-L-homoserine + Hydrogen sulfide <=> L-Homocysteine + Succinate (R01288, EC 2.5.1.48). Catalysed by cystathionine gamma-synthase: B12L_0457.
L-Cysteine <=> Pyruvate. L-Cysteine + H2O <=> Hydrogen sulfide + Pyruvate + Ammonia (R00782, EC 4.4.1.13). Catalysed by cysteine-S-conjugate beta-lyase: B12L_0556; cysteine-S-conjugate beta-lyase: B12L_0736.
3-Sulfino-L-alanine => 3-Sulfinylpyruvate. 3-Sulfino-L-alanine + 2-Oxoglutarate <=> 3-Sulfinylpyruvate + L-Glutamate (R02619, EC 2.6.1.1). Catalysed by aspartate aminotransferase: B12L_1661; aspartate aminotransferase: B12L_0908.
Mercaptopyruvate => 3-Mercaptolactate. 3-Mercaptolactate + NAD+ <=> Mercaptopyruvate + NADH + H+ (R03104, EC 1.1.1.27). Catalysed by L-lactate dehydrogenase: B12L_1219, B12L_0917.
L-Cysteine <=> Mercaptopyruvate. L-Cysteine + 2-Oxoglutarate <=> Mercaptopyruvate + Glutamate (R00896, EC 2.6.1.1). Catalysed by aspartate aminotransferase: B12L_1661; aspartate aminotransferase: B12L_0908.
L-Cysteate <=> 3-Sulfopyruvate. L-Cysteate + 2-Oxoglutarate <=> 3-Sulfopyruvate + L-Glutamate (R02433, EC 2.6.1.1). Catalysed by aspartate aminotransferase: B12L_1661; aspartate aminotransferase: B12L_0908.
L-Cystine => Thiocysteine. L-Cystine + H2O <=> Pyruvate + Ammonia + Thiocysteine (R02408, EC 4.4.1.13). Catalysed by cysteine-S-conjugate beta-lyase: B12L_0556; cysteine-S-conjugate beta-lyase: B12L_0736.
L-Serine => Dehydroalanine. L-Serine <=> Dehydroalanine + H2O (R00590, EC 4.3.1.17). Catalysed by L-serine dehydratase: B12L_0653.
O-Phospho-L-serine <=> 3-Phosphonooxypyruvate. O-Phospho-L-serine + 2-Oxoglutarate <=> 3-Phosphonooxypyruvate + L-Glutamate (R04173, EC 2.6.1.52). Catalysed by phosphoserine aminotransferase: serC (B12L_1498).
3-Phosphonooxypyruvate <=> 3-Phospho-D-glycerate. 3-Phospho-D-glycerate + NAD+ <=> 3-Phosphonooxypyruvate + NADH + H+ (R01513, EC 1.1.1.95). Catalysed by D-3-phosphoglycerate dehydrogenase / 2-oxoglutarate reductase: serA (B12L_1214).

[Modules complete in this genome]
Methionine biosynthesis, aspartate => homoserine => methionine (M00017)
